290847.5 (emmamglass/PATHGENN): Monoterpenoid biosynthesis
Organism: Helicobacter pylori 51
3 reactions and 1 gene.
The model file names no subsystems; reactions are grouped by the subsystem or pathway that their identifiers have in BiGG, VMH, KEGG or MetaCyc, so a group may be only a fragment of its pathway.

1. (-)-Limonene,NADPH:oxygen oxidoreductase (6-hydroxylating) (rxn01786_c), EC 1.14.13.48
   Limonene + NADPH + O2 + H+ -> (-)-trans-Carveol + H2O + NADP  (cytosol)
   Genes: ag:AAC25032

2. Carveol Dehydrogenase (rxn19263_c), EC 1.1.1.243
   NADP + (-)-trans-Carveol <-> Carvol + NADPH + H+  (cytosol)
   Genes: ag:AAC25032

3. (-)-Limonene,NADPH:oxygen oxidoreductase (7-hydroxylating) (rxn01788_c), EC 1.14.13.49
   NADPH + O2 + H+ + Limonene -> Perillyl alcohol + H2O + NADP  (cytosol)
   Genes: ag:AAC25032